One subsystem of AGORA2 Streptococcus agalactiae STIR CD 26, a genome-scale metabolic model of Streptococcus agalactiae STIR CD 26, version 2.01: 19 reactions and 12 genes.

- Water + Sucrose 6-phosphate -> D-Fructose + D-Glucose 6-phosphate in the cytosol. beta-fructofuranosidase (EC 3.2.1.26), no gene assigned.
- ADP alpha-D-glucoside(2-) -> ADP + Glycogen + proton in the cytosol. glycogen synthase (ADPGlc) (EC 2.4.1.21), encoded by SAG0130_RS112605.
- Glycogen + hydrogenphosphate -> D-Glucose 1-phosphate in the cytosol. glycogen phosphorylase, encoded by glgP or SAG0130_RS111645.
- 3-Phospho-D-glyceroyl phosphate + D-Glucose 1-phosphate -> 3-Phospho-D-glycerate + Alpha-D-Glucose 1,6-bisphosphate in the cytosol. 3 phospho D glyceroyl phosphate alpha D glucose 1 phosphate 6 phosphotransferase, encoded by SAG0130_RS115825.
- 2 D-Glucose 1-phosphate + proton -> Alpha-D-Glucose 1,6-bisphosphate + D-glucose in the cytosol. D Glucose 1 phosphate D glucose 1 phosphate 6 phosphotransferase irreversible, encoded by WP_001062634.1.
- 2 Sucrose <-> 1F-beta-D-Fructosylsucrose + D-glucose in the cytosol. Sucrose:sucrose 1F-beta-D-fructosyltransferase, encoded by SAG0130_RS120400 or QOR44_RS01680.
- maltopentaose + hydrogenphosphate <-> D-Glucose 1-phosphate + Maltotetraose in the cytosol. Maltodextrin phosphorylase (maltopentaose) (EC 2.4.1.1), encoded by glgP or SAG0130_RS111645.
- Maltohexaose + hydrogenphosphate <-> D-Glucose 1-phosphate + maltopentaose in the cytosol. Maltodextrin phosphorylase (maltohexaose) (EC 2.4.1.1), encoded by SAG0130_RS111645 or glgP.
- maltoheptaose + hydrogenphosphate <-> D-Glucose 1-phosphate + Maltohexaose in the cytosol. Maltodextrin phosphorylase (maltoheptaose) (EC 2.4.1.1), encoded by SAG0130_RS111645 or glgP.
- Maltose + Maltohexaose -> D-glucose + maltoheptaose in the cytosol. Amylomaltase (maltohexaose) (EC 2.4.1.25), encoded by SAG0130_RS111650.
- Maltose + maltopentaose -> D-glucose + Maltohexaose in the cytosol. Amylomaltase (maltopentaose) (EC 2.4.1.25), encoded by SAG0130_RS111650.
- Maltose + Maltotetraose -> D-glucose + maltopentaose in the cytosol. Amylomaltase (maltotetraose) (EC 2.4.1.25), encoded by SAG0130_RS111650.
- Water + Maltose 6-phosphate -> D-Glucose 6-phosphate + D-glucose in the cytosol. maltose-6-phosphate hydrolase (EC 3.2.1.122), no gene assigned.
- Water + maltotriose -> D-glucose + Maltose in the cytosol. Maltodextrin Glucosidase (Maltotriose) (EC 3.2.1.20), no gene assigned.
- Maltose + maltotriose -> D-glucose + Maltotetraose in the cytosol. Amylomaltase (maltotriose) (EC 2.4.1.25), encoded by SAG0130_RS111650.
- Acetyl-CoA + Maltose <-> Acetyl-maltose + Coenzyme A in the cytosol. maltose O-acetyltransferase (EC 2.3.1.79), encoded by SAG0130_RS112255.
- 399 Water + pullulan (n=1200 repeat units, alpha-1,4 and alph-1,6 bounds) -> 400 maltotriose in the extracellular space. pullulane hydrolysis by alpha-1,6 pullulanase and alpha-amylase (EC 3.2.1.41), no gene assigned.
- Water + alpha,alpha-Trehalose 6-phosphate -> D-Glucose 6-phosphate + D-glucose in the cytosol. trehalose-6-phosphate hydrolase (EC 3.2.1.93), encoded by SAG0130_RS115135.
- Water + Trehalose -> 2 D-glucose in the cytosol. Alpha, Alpha-Trehalase (EC 3.2.1.28), encoded by WP_000966719.1 or SAG0130_RS115340.

Subsystem: Starch and sucrose metabolism